# Cardiolipin Biosynthesis CL(20:3(11Z,14Z,17Z)/16:0/18:1(9Z)/18:2(9Z,12Z)) (SMP0233332)

Organism: Homo sapiens
Category: Metabolite Pathway / Metabolic

## Reactions among these elements
1. Dihydroxyacetone phosphate + NADH => Glycerol 3-phosphate + NAD; enzyme: Glycerol-3-phosphate dehydrogenase [NAD(+)], cytoplasmic (GPD1)

## Proteins
Glycerol-3-phosphate dehydrogenase [NAD(+)], cytoplasmic (GPD1, P21695); 1-Acyl-sn-glycerol-3-phosphate acyltransferase epsilon (AGPAT5, Q9NUQ2); Phosphatidate cytidylyltransferase 2 (CDS2, O95674); CDP-diacylglycerol--glycerol-3-phosphate 3-phosphatidyltransferase, mitochondrial (PGS1, Q32NB8); Phosphatidylglycerophosphatase and protein-tyrosine phosphatase 1 (PTPMT1, Q8WUK0); Cardiolipin synthase (CRLS1, Q9UJA2); Glycerol-3-phosphate acyltransferase

## Genes in the diagram
GPAM

## Metabolites
CDP-DG(18:1(9Z)/18:2(9Z,12Z)); Coenzyme A; Cytidine monophosphate; Cytidine triphosphate; Dihydroxyacetone phosphate; Eicosatrienoyl-CoA; Glycerol 3-phosphate; Hydrogen Ion; NAD; NADH; PG(16:0/16:0); Phosphate; Pyrophosphate; Water

## Summary
Cardiolipin (CL) is an important component of the inner mitochondrial membrane where it constitutes about 20% of the total lipid composition. It is essential for the optimal function of numerous enzymes that are involved in mitochondrial energy metabolism (Wikipedia). Cardiolipin biosynthesis occurs mainly in the mitochondria, but there also exists an alternative synthesis route for CDP-diacylglycerol that takes place in the endoplasmic reticulum. This second route may supplement this pathway. All membrane-localized enzymes are coloured dark green in the image. First, dihydroxyacetone phosphate (or glycerone phosphate) from glycolysis is used by the cytosolic enzyme glycerol-3-phosphate dehydrogenase [NAD(+)] to synthesize sn-glycerol 3-phosphate. Second, the mitochondrial outer membrane enzyme glycerol-3-phosphate acyltransferase esterifies an acyl-group to the sn-1 position of sn-glycerol 3-phosphate to form 1-acyl-sn-glycerol 3-phosphate (lysophosphatidic acid or LPA). Third, the enzyme 1-acyl-sn-glycerol-3-phosphate acyltransferase converts LPA into phosphatidic acid (PA or 1,2-diacyl-sn-glycerol 3-phosphate) by esterifying an acyl-group to the sn-2 position of the glycerol backbone. PA is then transferred to the inner mitochondrial membrane to continue cardiolipin synthesis. Fourth, magnesium-dependent phosphatidate cytidylyltransferase catalyzes the conversion of PA into CDP-diacylglycerol. Fifth, CDP-diacylglycerol--glycerol-3-phosphate 3-phosphatidyltransferase synthesizes phosphatidylglycerophosphate (PGP). Sixth, phosphatidylglycerophosphatase and protein-tyrosine phosphatase dephosphorylates PGP to form phosphatidylglycerol (PG). Last, cardiolipin synthase catalyzes the synthesis of cardiolipin by transferring a phosphatidyl group from a second CDP-diacylglycerol to PG. It requires a divalent metal cation cofactor.

## References
PMID 16678169, PMID 21173190, PMID 22409430, PMID 18238778, PMID 16460752, PMID 24549054, PMID 7772607, PMID 14702039, PMID 17974005